KBase model GCF_000376585.1: Alanine, aspartate and glutamate metabolism
Organism: Wolbachia endosymbiont of Drosophila simulans wNo
8 reactions and 7 genes.
The model file names no subsystems; reactions are grouped by the subsystem or pathway that their identifiers have in BiGG, VMH, KEGG or MetaCyc, so a group may be only a fragment of its pathway.

1. (S)-1-pyrroline-5-carboxylate:NAD+ oxidoreductase (rxn00503_c0), EC 1.5.1.12
   2 H2O + NAD + 1-Pyrroline-5-carboxylate <-> NADH + L-Glutamate + H+  (cytosol)
   Genes: WNO_RS03390

2. L-glutamine:D-fructose-6-phosphate isomerase (deaminating) (rxn00555_c0), EC 2.6.1.16
   L-Glutamine + D-fructose-6-phosphate <-> L-Glutamate + D-Glucosamine phosphate  (cytosol)
   Genes: WNO_RS04630

3. L-Glutamate:NAD+ oxidoreductase (deaminating) (rxn00182_c0), EC 1.4.1.2, 1.4.1.3, 1.4.1.4
   H2O + NAD + L-Glutamate <-> NADH + NH3 + 2-Oxoglutarate + H+  (cytosol)
   Genes: WNO_RS00460

4. L-Aspartate:2-oxoglutarate aminotransferase (rxn00260_c0), EC 2.6.1.1
   2-Oxoglutarate + L-Aspartate <-> L-Glutamate + Oxaloacetate  (cytosol)
   Genes: WNO_RS02590

5. L-Glutamate:ammonia ligase (ADP-forming) (rxn00187_c0), EC 6.3.1.2
   ATP + NH3 + L-Glutamate -> ADP + Phosphate + L-Glutamine + H+  (cytosol)
   Genes: WNO_RS05980

6. L-Glutamate:NADP+ oxidoreductase (transaminating) (rxn00085_c0), EC 1.4.1.13
   NADP + 2 L-Glutamate <-> NADPH + 2-Oxoglutarate + L-Glutamine + H+  (cytosol)
   Genes: WNO_RS02825 and WNO_RS03940

7. L-aspartate:L-glutamine amido-ligase (AMP-forming) (rxn00416_c0), EC 6.3.5.4
   H2O + ATP + L-Aspartate + L-Glutamine -> PPi + AMP + L-Glutamate + 2 H+ + L-Asparagine  (cytosol)

8. L-Alanine:2-oxoglutarate aminotransferase (rxn00191_c0), EC 2.6.1.2
   Pyruvate + L-Glutamate -> 2-Oxoglutarate + L-Alanine  (cytosol)

Genes: WNO_RS04630, WNO_RS03390, WNO_RS00460, WNO_RS05980, WNO_RS02590, WNO_RS02825, WNO_RS03940